bin_216 (David-Lee86/min-com-choc): heme b biosynthesis IV (Gram-positive bacteria)
Organism: an organism or community that the file does not name
5 reactions and 1 gene.

- uroporphyrinogen-III + 4 H+ => coproporphyrinogen III + 4 CO2 in the cytosol. Uroporphyrinogen-III carboxy-lyase, no gene assigned.
- coproporphyrinogen III + 3 dioxygen => coproporphyrin III + 3 hydrogen peroxide in the cytosol. RXN-17517, no gene assigned.
- coproporphyrin III + Fe2+ => Fe-coproporphyrin III + 2 H+ in the cytosol. RXN-17518, encoded by bin_216_contig2_102814_103824_+.
- Fe-coproporphyrin III + hydrogen peroxide + H+ => harderoheme III + CO2 + 2 H2O in the cytosol. RXN-19755, no gene assigned.
- harderoheme III + hydrogen peroxide + H+ => protoheme + CO2 + 2 H2O in the cytosol. RXN-19756, no gene assigned.